# Streptomycin biosynthesis - Streptococcus constellatus subsp. pharyngis C818
KEGG pathway scos00521
Organism: Streptococcus constellatus subsp. pharyngis C818 (Prokaryotes > Bacteria > Bacilli > Streptococcus)
Derived from the reference map by orthology, which does not show that the pathway is active here.
Class: Metabolism > Biosynthesis of other secondary metabolites

dTDP-L-Rha biosynthesis, Glc-1P => dTDP-L-Rha (module M00793, complete in this genome)
Step 1: D-Glucose 1-phosphate => dTDP-glucose. dTTP + D-Glucose 1-phosphate <=> Diphosphate + dTDP-glucose (R02328, EC 2.7.7.24). Catalysed by glucose-1-phosphate thymidylyltransferase: rmlA (SCR2_1129).
Step 2: dTDP-glucose => dTDP-4-oxo-6-deoxy-D-glucose. dTDP-glucose <=> dTDP-4-oxo-6-deoxy-D-glucose + H2O (R06513, EC 4.2.1.46). Catalysed by dTDP-glucose 4,6-dehydratase: cpsN (SCR2_1127).
Step 3: dTDP-4-oxo-6-deoxy-D-glucose <=> dTDP-4-dehydro-beta-L-rhamnose (R06514, EC 5.1.3.13). Catalysed by dTDP-4-dehydrorhamnose 3,5-epimerase: cpsM (SCR2_1128).
Step 4: dTDP-4-dehydro-beta-L-rhamnose => dTDP-L-rhamnose. dTDP-L-rhamnose + NADP+ <=> dTDP-4-dehydro-beta-L-rhamnose + NADPH + H+ (R02777, EC 1.1.1.133). Catalysed by dTDP-4-dehydrorhamnose reductase: rmlD (SCR2_1141).

Further reactions
* D-Glucose 1-phosphate <=> D-Glucose 6-phosphate (R08639, EC 5.4.2.2). Catalysed by phosphoglucomutase: SCR2_0662, pgm (SCR2_0726).
* 1D-myo-Inositol 3-phosphate => myo-Inositol. 1D-myo-Inositol 3-phosphate + H2O <=> myo-Inositol + Orthophosphate (R01187, EC 3.1.3.25). Catalysed by myo-inositol-1(or 4)-monophosphatase: suhB (SCR2_0705).
* D-Glucose => D-Glucose 6-phosphate. ATP + D-Glucose <=> ADP + D-Glucose 6-phosphate (R00299, EC 2.7.1.2). Catalysed by glucokinase: glcK (SCR2_0958).

Modules complete in this genome
* dTDP-L-Rha biosynthesis, Glc-1P => dTDP-L-Rha (M00793)
